AAA027L06Balanced (celawson87/reverseEcology): De Novo Pyrimidine Synthesis|YgfZ
Organism: an organism or community that the file does not name
4 reactions and 3 genes.

- O2 + S-Dihydroorotate → H2O2 + Orotate in the cytoplasm. (S)-Dihydroorotate:oxygen oxidoreductase (EC 1.3.3.1, 1.3.99.11), encoded by kb|g.236160.CDS.1194 and kb|g.236160.CDS.1195.
- Ubiquinone-8 + S-Dihydroorotate → Ubiquinol-8 + Orotate in the cytoplasm. dihydoorotic acid dehydrogenase (quinone8) (EC 1.3.3.1), encoded by kb|g.236160.CDS.1194 and kb|g.236160.CDS.1195.
- PPi + Orotidylic acid → PRPP + Orotate in the cytoplasm. Orotidine-5'-phosphate:pyrophosphate phosphoribosyltransferase (EC 2.4.2.10), encoded by kb|g.236160.CDS.129.
- Menaquinone 8 + S-Dihydroorotate → Menaquinol 8 + Orotate in the cytoplasm. dihydroorotic acid (menaquinone-8) (EC 1.3.3.1), encoded by kb|g.236160.CDS.1194 and kb|g.236160.CDS.1195.

Genes: kb|g.236160.CDS.1194, kb|g.236160.CDS.1195, kb|g.236160.CDS.129